Organism: Mus musculus
Category: Metabolic
Propagated by homology from PW038745

Description:
A triglyceride (TG, triacylglycerol, TAG, or triacylglyceride) is an ester derived from glycerol and three fatty acids. Triglycerides are the main constituents of body fat in humans and other animals, as well as vegetable fat. They are also present in the blood to enable the bidirectional transference of adipose fat and blood glucose from the liver, and are a major component of human skin oils. (Wikipedia) De novo biosynthesis of triglycerides is also known as the phosphatidic acid pathway, and it is mainly associated with the liver and adipose tissue. All membrane-localized enzymes are coloured dark green in the image. First, dihydroxyacetone phosphate (or glycerone phosphate) from glycolysis is used by the cytosolic enzyme glycerol-3-phosphate dehydrogenase [NAD(+)] to synthesize sn-glycerol 3-phosphate. Second, the mitochondrial outer membrane enzyme glycerol-3-phosphate acyltransferase esterifies an acyl-group to the sn-1 position of sn-glycerol 3-phosphate to form 1-acyl-sn-glycerol 3-phosphate (lysophosphatidic acid or LPA). The next three steps are localized to the endoplasmic reticulum membrane. The enzyme 1-acyl-sn-glycerol-3-phosphate acyltransferase converts LPA into phosphatidic acid (1,2-diacyl-sn-glycerol 3-phosphate) by esterifying an acyl-group to the sn-2 position of the glycerol backbone. Next, magnesium-dependent phosphatidate phosphatase catalyzes the conversion of phosphatidic acid into diacylglycerol. Last, the enzyme diacylglycerol O-acyltransferase synthesizes triacylglycerol from diacylglycerol and a fatty acyl-CoA.

Reactions among these elements:
1. Dihydroxyacetone phosphate + NADH => Glycerol 3-phosphate + NAD; enzyme: Glycerol-3-phosphate dehydrogenase [NAD(+)], cytoplasmic (Gpd1)
2. Octanoyl-CoA + Glycerol 3-phosphate => Coenzyme A + LysoPA(8:0/0:0); enzyme: Glycerol-3-phosphate acyltransferase (Gpam)
3. LysoPA(8:0/0:0) + Isotetracosanoyl-CoA => Coenzyme A + PA(8:0/i-24:0); enzyme: 1-Acyl-sn-glycerol-3-phosphate acyltransferase (Agpat2)
4. PA(8:0/i-24:0) + Water => DG(8:0/i-24:0/0:0) + Phosphate; enzyme: Phosphatidate phosphatase (Lpin1)
5. DG(8:0/i-24:0/0:0) + Heptadecanoyl-CoA => TG(8:0/i-24:0/17:0) + Coenzyme A; enzyme: Diacylglycerol O-acyltransferase

Proteins:
Glycerol-3-phosphate dehydrogenase [NAD(+)], cytoplasmic (Gpd1, P13707)

Metabolites:
Coenzyme A; DG(8:0/i-24:0/0:0); Dihydroxyacetone phosphate; Glycerol 3-phosphate; Heptadecanoyl-CoA; Hydrogen Ion; Isotetracosanoyl-CoA; LysoPA(8:0/0:0); NAD; NADH; Octanoyl-CoA; PA(8:0/i-24:0); Phosphate; TG(8:0/i-24:0/17:0); Water

Pathway: De Novo Triacylglycerol Biosynthesis TG(8:0/i-24:0/17:0) (PW147801)